One subsystem of 1124_or_mb1_mdr_rdr_dp_mb2_lib_bz_fix (JorgeAEP/JorgeEspejel_MasterThesis), a genome-scale metabolic model of an organism or community that the file does not name: 9 reactions and 11 genes.
The model file names no subsystems; reactions are grouped by the subsystem or pathway that their identifiers have in BiGG, VMH, KEGG or MetaCyc, so a group may be only a fragment of its pathway.

reaction | equation | compartment | EC | gene rule | PMID
3-hydroxyacyl-CoA dehydratase (3-hydroxyisobutyryl-CoA) (mitochondria) | 2-Methylprop-2-enoyl-CoA + H2O → (S)-3-Hydroxyisobutyryl-CoA | cytosol | 4.2.1.17 | NDLJNA_02624 | -
2 Methylprop 2 enoyl CoA  2 Methylbut 2 enoyl CoA | Trans-2-Methylbut-2-enoyl-CoA + H2O → (S)-3-Hydroxy-2-methylbutyryl-CoA | cytosol | 4.2.1.17 | NDLJNA_02330 or NDLJNA_02624 | -
3 hydroxyacyl CoA dehydrogenase  2 Methylacetoacetyl CoA | (S)-3-Hydroxy-2-methylbutyryl-CoA + NAD+ ⇌ 2-Methyl-3-acetoacetyl-CoA + H+ + NADH | cytosol | 1.1.1.178, 1.1.1.35 | NDLJNA_03601 or NDLJNA_04582 | -
2-Methylacetyl-CoA thiolase | 2-Methyl-3-acetoacetyl-CoA + CoA → Acetyl-CoA + Propanoyl-CoA | cytosol | 2.3.1.16, 2.3.1.9 | NDLJNA_00161 or NDLJNA_03600 | -
Methylcrotonoyl-CoA carboxylase | 3-Methylbut-2-enoyl-CoA + ATP + Bicarbonate → 3-Methylglutaconyl-CoA + ADP + H+ + Phosphate | cytosol | 6.4.1.4 | NDLJNA_00633 | -
Methylglutaconyl-CoA hydratase | 3-Methylglutaconyl-CoA + H2O ⇌ Hydroxymethylglutaryl CoA | cytosol | 4.2.1.18 | NDLJNA_02624 | -
2-oxoisovalerate dehydrogenase (acylating; 4-methyl-2-oxopentaoate) | 4-Methyl-2-oxopentanoate + CoA + NAD+ ⇌ CO2 + Isovaleryl-CoA + NADH | cytosol | 1.2.1.25 | NDLJNA_03881 or NDLJNA_04534 or (NDLJNA_03367 and NDLJNA_03670 and NDLJNA_04534) | -
2-oxoisovalerate dehydrogenase (acylating; 3-methyl-2-oxobutanoate) | 3-Methyl-2-oxobutanoate + CoA + NAD+ → CO2 + Isobutyryl-CoA + NADH | cytosol | 1.2.1.25 | NDLJNA_03881 or NDLJNA_04534 or (NDLJNA_03367 and NDLJNA_03670 and NDLJNA_04534) | -
2-oxoisovalerate dehydrogenase (acylating; 3-methyl-2-oxopentanoate) | (S)-3-Methyl-2-oxopentanoate + CoA + NAD+ → 2-Methylbutanoyl-CoA + CO2 + NADH | cytosol | 1.2.1.25 | NDLJNA_03881 or NDLJNA_04534 or (NDLJNA_03367 and NDLJNA_03670 and NDLJNA_04534) | -

Subsystem: Valine, leucine and isoleucine degradation